AGORA2 Bacillus wiedmannii MM3: Sulfur metabolism
Organism: Bacillus wiedmannii MM3
12 reactions and 26 genes.

reaction | equation | compartment | EC | gene rule | PMID
S-Alkyl-L-cysteine S-oxide alkyl-sulfenate-lyase | S-Alkyl-L-cysteine S-oxide ⇌ 2-aminoacrylic acid + Alkyl sulfenate | cytosol | - | WP_001201924.1 or WP_001175869.1 or BCERE0006_RS23415 or WP_000122285.1 or BCERE0006_RS20065 | -
Adenosine phosphosulfate reductase (Menaquinol) | Menaquinol 8 + Phosphoadenosine phosphosulfate → 2 H+ + Menaquinone 8 + adenosine 3,5-bismonophosphate(4-) + Sulfite | cytosol | 1.8.4.8 | 526971.3.1770_12.peg | -
Sulfite reductase (ferredoxin) | 3 Oxidized ferredoxin + 3 H2O + Hydrogen sulfide ⇌ 3 Reduced ferredoxin + 2 H+ + Sulfite | cytosol | 1.8.7.1 | BCERE0006_RS05555 | -
sulfite reductase (NADPH2) | 5 H+ + 3 NADPH + Sulfite → 3 H2O + Hydrogen sulfide + 3 NADP+ | cytosol | 1.8.1.2 | 526971.3.5504_15.peg | -
Thiosulfate thiol sulfurtransferase | 2 Reduced glutathione + thiosulfate(2-) ⇌ Oxidized glutathione + Hydrogen sulfide + Sulfite | cytosol | - | WP_000973753.1 or WP_001020769.1 or BCERE0006_RS20555 or WP_000439914.1 or BCERE0006_RS20910 | -
thiol-containing-reductant:hydroperoxide oxidoreductase | 2 Aryl thiol + Hydroperoxide ⇌ H2O + alcohol + Oxidized thiol-containing reductant (R-S-S-R) | cytosol | - | WP_000633728.1 or WP_000924420.1 | -
2-mercaptoethanesulfonate,acetoacetate:NADP+ oxidoreductase | Acetoacetate + Coenzyme M + NADP+ ⇌ CO2 + NADPH + 2-(2-Oxopropylthio)ethanesulfonate | cytosol | - | WP_001288065.1 | -
S-Methyl-3-phospho-1-thio-D-glycerate phosphohydrolase | H2O + S-Methyl-3-phospho-1-thio-D-glycerate ⇌ H+ + S-Methyl-1-thio-D-glycerate + phosphate | cytosol | - | WP_001024259.1 or BCERE0006_RS14175 | -
Sulfoacetaldehyde acetyltransferase | phosphate + Sulfoacetaldehyde → Acetyl phosphate + H+ + Sulfite | cytosol | 2.3.3.15 | BCERE0006_RS11140 | -
FMN-dependent monooxygenase taurine | Reduced FMN + O2 + Taurine → Aminoacetaldehyde + FMN + H2O + H+ + Sulfite | cytosol | - | BCERE0006_RS13410 or WP_000422265.1 | -
AMP,sulfite:thioredoxin-disulfide oxidoreductase(adenosine-5-phosphosulfate-forming) | H2O + Phosphoadenosine phosphosulfate + Reduced thioredoxin → AMP + 2 H+ + phosphate + Sulfite + Oxidized thioredoxin | cytosol | 1.8.4.10 | BCERE0006_RS05570 and BCERE0006_RS05570 | -
Thioredoxin reductase (EC 1.8.1.9) | H+ + NADPH + Oxidized thioredoxin ⇌ NADP+ + Reduced thioredoxin | cytosol | 1.8.1.9 | BCERE0006_RS01750 or BCERE0006_RS24470 or BCERE0006_RS06890 or BCERE0006_RS23315 | -

Genes: WP_001201924.1, WP_001175869.1, BCERE0006_RS23415, WP_000122285.1, BCERE0006_RS20065, 526971.3.1770_12.peg, BCERE0006_RS05555, WP_000633728.1, WP_000924420.1, WP_001288065.1, WP_001024259.1, BCERE0006_RS14175, BCERE0006_RS05570, BCERE0006_RS11140, 526971.3.5504_15.peg, BCERE0006_RS13410, WP_000422265.1, BCERE0006_RS01750, BCERE0006_RS24470, BCERE0006_RS06890, BCERE0006_RS23315, WP_000973753.1, WP_001020769.1, BCERE0006_RS20555, WP_000439914.1, BCERE0006_RS20910